AGORA2 Mycobacterium avium subsp paratuberculosis K 10: Glyoxylate and dicarboxylate metabolism
Organism: Mycobacterium avium subsp paratuberculosis K 10
14 reactions and 47 genes.
Reactions are grouped by the subsystem they have in other AGORA2 strains.

1. 2-Hydroxy-3-oxoadipate glyoxylate-lyase (carboxylating) (2H3OGL)
   2-Hydroxy-3-oxoadipate + CO2 ⇌ 2-Oxoglutarate + glyoxylate + H+  (cytoplasm)
   Genes: MAP_RS20770

2. Glyoxylate Oxidase (GLXO1)
   glyoxylate + H2O + NAD+ → 2 H+ + NADH + oxalate(2-)  (cytoplasm)
   Genes: WP_003873756.1 or MAP_RS14225 or WP_015632618.1 or MAP_RS03065 or MAP_RS08425 or WP_003875944.1 or MAP_RS18055 or WP_003875945.1 or WP_003874510.1 or MAP_RS10580 or MAP_RS18780 or WP_003875763.1 or WP_010948959.1 or MAP_RS03865 or WP_010950057.1 or WP_015632651.1 or MAP_RS11120 or MAP_RS11115 or MAP_RS20270 or WP_003875492.1 or WP_003874259.1 or WP_003875122.1 or WP_016705823.1 or MAP_RS18320 or WP_040963275.1 or MAP_RS11920

3. Glyoxylate:NADP+ oxidoreductase (CoA-oxalylating) (GLXOR)
   CoA + glyoxylate + NADP+ ⇌ NADPH + oxalyl-CoA  (cytoplasm)
   Genes: WP_003874056.1

4. Glyoxylate synthase, reversible (GLXS), EC 2.3.3.9
   CoA + H+ + L-malate ⇌ Acetyl-CoA + glyoxylate + H2O  (cytoplasm)
   Genes: 262316.17.1640_45.peg

5. Formate Dehydrogenase (FDH), EC 1.2.1.2
   Formate + NAD+ → CO2 + NADH  (cytoplasm)
   Genes: MAP_RS01870 or MAP_RS01875 or MAP_RS01880 or MAP_RS18870 or MAP_RS15185

6. Glycoaldehyde:CO2 ligase (GCALDL), EC 4.1.1.40
   CO2 + glycolaldehyde → H+ + 3-hydroxypyruvate  (cytoplasm)
   Genes: WP_003872991.1 or WP_003879295.1 or MAP_RS14220 or WP_009974886.1 or MAP_RS03810 or WP_003876001.1

7. Phosphoglycolate Phosphatase (PGLYCP), EC 3.1.3.18
   2-phosphonatoglycolate(3-) + H2O → glycolate + phosphate  (cytoplasm)
   Genes: MAP_RS10080

8. Glycolate oxidase (GLYCTO1), EC 1.1.3.15
   glycolate + O2 → glyoxylate + Hydrogen peroxide  (cytoplasm)
   Genes: unknown gene and MAP_RS12835

9. Glycolate oxidase (GLYCTO2), EC 1.1.3.15
   glycolate + Ubiquinone-8 → glyoxylate + Ubiquinol-8  (cytoplasm)
   Genes: unknown gene and MAP_RS12835 and unknown gene

10. Glycolate oxidase (GLYCTO3), EC 1.1.3.15
   glycolate + Menaquinone 8 → glyoxylate + Menaquinol 8  (cytoplasm)
   Genes: unknown gene and MAP_RS12835 and unknown gene

11. Glycolate oxidase (GLYCTO4), EC 1.1.3.15
   2-Demethylmenaquinone 8 + glycolate → 2-Demethylmenaquinol 8 + glyoxylate  (cytoplasm)
   Genes: unknown genes and MAP_RS12835

12. trans-2,3-Epoxysuccinate hydrolase (TESH)
   trans-2,3-Epoxysuccinate + H2O ⇌ meso-Tartrate  (cytoplasm)
   Genes: WP_003876569.1 or MAP_RS14595 or WP_003875205.1

13. tartronate semialdehyde reductase irreversible (TRSAR)
   2-Hydroxy-3-oxopropanoate + H+ + NADH → D-glycerate + NAD+  (cytoplasm)
   Genes: MAP_RS03740 or MAP_RS03805 or MAP_RS03740 or MAP_RS03805

14. tartronate semialdehyde reductase, NADP (TRSARry), EC 1.1.1.60
   2-Hydroxy-3-oxopropanoate + H+ + NADPH ⇌ D-glycerate + NADP+  (cytoplasm)
   Genes: MAP_RS03805 or MAP_RS03740 or MAP_RS03805 or MAP_RS03740